A KEGG organism pathway
Organism: Brevundimonas sp. LM2 (Prokaryotes > Bacteria > Alphaproteobacteria > Brevundimonas)
Projected from a reference pathway through KEGG orthologs, so not all of it need apply to this organism.

Reactions:
* D-Glucose 1-phosphate => UDP-glucose. UTP + D-Glucose 1-phosphate <=> Diphosphate + UDP-glucose (R00289, EC 2.7.7.9). Catalysed by UTP--glucose-1-phosphate uridylyltransferase: BZG35_02625.
* D-Glucose 1-phosphate <=> D-Glucose 6-phosphate (R08639, EC 5.4.2.2). Catalysed by phosphomannomutase / phosphoglucomutase: BZG35_00390.
* D-Glucose => D-Glucose 6-phosphate. ATP + D-Glucose <=> ADP + D-Glucose 6-phosphate (R00299, EC 2.7.1.2). Catalysed by glucokinase: BZG35_14750.
* alpha,alpha-Trehalose => D-Glucose. alpha,alpha-Trehalose + H2O <=> 2 D-Glucose (R00010, EC 3.2.1.28). Catalysed by alpha,alpha-trehalase: BZG35_16525, BZG35_16775.
* D-Glucose 6-phosphate <=> D-Fructose 6-phosphate (R00771, EC 5.3.1.9). Catalysed by glucose-6-phosphate isomerase: BZG35_01125.
* UDP-glucose + D-Glucose 6-phosphate => alpha,alpha'-Trehalose 6-phosphate. UDP-glucose + alpha-D-Glucose 6-phosphate <=> UDP + alpha,alpha'-Trehalose 6-phosphate (R02737, EC 2.4.1.15). Catalysed by trehalose 6-phosphate synthase: BZG35_16150.
* alpha,alpha'-Trehalose 6-phosphate => alpha,alpha-Trehalose. alpha,alpha'-Trehalose 6-phosphate + H2O <=> alpha,alpha-Trehalose + Orthophosphate (R02778, EC 3.1.3.12). Catalysed by trehalose 6-phosphate phosphatase: BZG35_16160.
* Cellobiose => D-Glucose. Cellobiose + H2O <=> 2 D-Glucose (R00306, EC 3.2.1.21). Catalysed by beta-glucosidase: BZG35_07225, BZG35_07315, BZG35_05205, BZG35_09825, BZG35_15620.
* Cellulose => Cellodextrin. Cellulose + H2O <=> Cellulose + Cellodextrin (R11307, EC 3.2.1.4). Catalysed by endoglucanase: BZG35_07265, BZG35_00230.
* Cellodextrin => Cellobiose + D-Glucose. Cellodextrin + (n-2) H2O <=> (n-2) D-Glucose + Cellobiose (R02887, EC 3.2.1.21). Catalysed by beta-glucosidase: BZG35_07225, BZG35_07315, BZG35_05205, BZG35_09825, BZG35_15620.
* Cellodextrin <=> Cellobiose (R11308, EC 3.2.1.4). Catalysed by endoglucanase: BZG35_07265, BZG35_00230.
* Starch => D-Glucose. Starch + H2O <=> D-Glucose + Starch (R01790, EC 3.2.1.3). Catalysed by glucoamylase: BZG35_05475.
* Maltose => D-Glucose. Maltose + H2O <=> 2 D-Glucose (R00028, EC 3.2.1.20). Catalysed by alpha-glucosidase: BZG35_05490, BZG35_05500.
* Dextrin => D-Glucose. Dextrin + H2O <=> D-Glucose + Dextrin (R01791, EC 3.2.1.3). Catalysed by glucoamylase: BZG35_05475.
* Sucrose => D-Glucose + D-Fructose. Sucrose + H2O <=> D-Fructose + D-Glucose (R00801, EC 3.2.1.20). Catalysed by alpha-glucosidase: BZG35_05490, BZG35_05500.
* D-Fructose => D-Fructose 6-phosphate. ATP + D-Fructose <=> ADP + D-Fructose 6-phosphate (R00760, EC 2.7.1.4). Catalysed by fructokinase: BZG35_05155.
* Sucrose => Levan + D-Glucose. D-Glucose + Levan <=> Sucrose + Levan (R05140, EC 2.4.1.10). Catalysed by levansucrase: BZG35_16745.
* beta-D-Glucoside => D-Glucose. beta-D-Glucoside + H2O <=> D-Glucose + ROH (R03527, EC 3.2.1.21). Catalysed by beta-glucosidase: BZG35_07225, BZG35_07315, BZG35_05205, BZG35_09825, BZG35_15620.

The pathway described above: Starch and sucrose metabolism - Brevundimonas sp. LM2
KEGG pathway brl00500
Class: Metabolism > Carbohydrate metabolism
